EMBL GEMs Mycobacterium diernhoferi Bard: Vitamins and Cofactor Biosynthesis
Organism: Mycobacterium diernhoferi Bard
7 reactions and 4 genes.
The model file names no subsystems; reactions are grouped by the subsystem or pathway that their identifiers have in BiGG, VMH, KEGG or MetaCyc, so a group may be only a fragment of its pathway.

1. Acyl Carrier Protein Synthase (ACPS), EC 3.6.1.-
   CoA + H2O => 2 H+ + Pantetheine 4'-phosphate + Adenosine 3',5'-bisphosphate  (cytosol)
   Genes: WP_073859307.1

2. Hydroxymethylpyrimidine kinase (CTP) (HMPK2)
   4-Amino-5-hydroxymethyl-2-methylpyrimidine + CTP => 4-Amino-2-methyl-5-phosphomethylpyrimidine + CDP + H+  (cytosol)
   Genes: WP_073859645.1

3. Hydroxymethylpyrimidine kinase (UTP) (HMPK3)
   4-Amino-5-hydroxymethyl-2-methylpyrimidine + UTP => 4-Amino-2-methyl-5-phosphomethylpyrimidine + H+ + UDP  (cytosol)
   Genes: WP_073859645.1

4. Hydroxymethylpyrimidine kinase (GTP) (HMPK4)
   4-Amino-5-hydroxymethyl-2-methylpyrimidine + GTP => 4-Amino-2-methyl-5-phosphomethylpyrimidine + GDP + H+  (cytosol)
   Genes: WP_073859645.1

5. 2C-methyl-D-erythritol 2,4 cyclodiphosphate dehydratase (MECDPDH4)
   2-C-methyl-D-erythritol 2,4-cyclodiphosphate + H+ + Ferredoxin (reduced form 4:2) => 1-hydroxy-2-methyl-2-(E)-butenyl 4-diphosphate + H2O + Ferredoxin (oxidized form 4:2)  (cytosol)
   Genes: WP_073856139.1

6. 5,10-methylenetetrahydrofolate reductase (FADH2) (MTHFR), EC 1.7.99.5
   FADH2 + H+ + 5,10-Methylenetetrahydrofolate => 5-Methyltetrahydrofolate + FAD  (cytosol)

7. Phosphopantothenate-cysteine ligase (PPNCL), EC 6.3.2.5
   D-4'-Phosphopantothenate + CTP + L-Cysteine => N-((R)-4-Phosphopantothenoyl)-L-cysteine + CDP + H+ + Phosphate  (cytosol)
   Genes: WP_073854629.1